Gut microbiome atlas model msp_0498: Biosynthesis of vancomycin group antibiotics
Organism: Ruminococcus sp. CAG:488 (metagenomic species pangenome msp_0498)
3 reactions.
The model file names no subsystems; reactions are grouped by the subsystem or pathway that their identifiers have in BiGG, VMH, KEGG or MetaCyc, so a group may be only a fragment of its pathway.

1. rxn04482
   FMN + (S)-4-Hydroxymandelate => FMNH2 + 4-Hydroxybenzoylformate  (cytosol)

2. rxn04475, EC 2.6.1.103
   L-Tyrosine + 4-Hydroxybenzoylformate <=> p-hydroxyphenylpyruvate + L-4-Hydroxyphenylglycine  (cytosol)

3. rxn04483
   Pyridoxamine phosphate + 3,5-Dihydroxyphenylglyoxylate <=> Pyridoxal phosphate + 3,5-Dihydroxy-phenylglycine  (cytosol)